Carnobacterium_maltaromaticum_A42_bc86__testmultiplegenomes.RAST.fbamodel (TheMEMOLab/SalmonMicrobialGenomeAtlas_SMGA): Exchange and demand reactions
Organism: Carnobacterium maltaromaticum
109 reactions.

Boundary reactions, extracellular_0, both ways: Urea; H+; L-methionine R-oxide; Pb; Salicin; Cd2+; GLUM; D-Fructose; Glycerol-3-phosphate; L-Glutamate; Na+; Cu2+; L-Leucine; D-Mannitol; GLCN; NH3; L-Arginine; Ornithine; Maltose; K+; Glycerol; Phosphate; L-Methionine; Citrate; Choline sulfate; Zn2+; Choline; D-Glucose; Sucrose; Dulcose; GABA; Spermidine; Ferrichrome; D-Methionine; N-Acetyl-D-glucosamine; Butyro-betaine; Gly-Cys; Ursin; Putrescine; XAN; Allantoin; Riboflavin; Sorbitol; Mg; D-Mannose; Fe2+; BET; Formate; fe3; Mn2+; Co2+; ARSENOBETAINE; L-Methionine S-oxide; Hg2+; Aminoethanol; TRHL; D-Ribose; HYXN; crotonobetaine; Sulfate; L-Isoleucine; BIOT; L-Ascorbate; O2; Uracil; L-Glutamine; L-Valine; Methanol; L-Malate; CELB; N-Acetylmuramate; Oxalate; Enterobactin; Fe-enterochlin; CO2; Methane; H2; H2O; Glycine; L-Tyrosine; L-Tryptophan; Niacin; L-Lysine; L-Histidine; Heme; PAN; L-Serine; L-Threonine; L-Alanine; L-Proline; L-Phenylalanine; Thiamin; Cbl; L-Asparagine; Pyridoxal; Folate; L-Aspartate; L-Cysteine; S-Adenosyl-L-methionine; Ethanol; Myristic acid; 1,2-Diacyl-sn-glycerol dioctadecanoyl; S-Ribosylhomocysteine; 5-Aminolevulinate; Cl-; Ca2+; D-Arabinose.
Boundary reactions, cytosol_0, both ways: 4-5-dihydroxy-2-3-pentanedione; Biomass.